136 (SBRG/bigg_models): Pyruvate Metabolism
Organism: an organism or community that the file does not name
11 reactions and 38 genes.

1. Acetate kinase, EC 2.7.2.1, 2.7.2.15
   ATP + Acetate ⇌ ADP + Acetyl phosphate  (cytosol)
   Genes: ECIAI39_3616 or ECIAI39_2443 or ECIAI39_1201

2. Phosphotransacetylase, EC 2.3.1.8
   Acetyl-CoA + Phosphate ⇌ Acetyl phosphate + CoA  (cytosol)
   Genes: ECIAI39_2444 or ECIAI39_2595

3. Acetyl-CoA synthetase, EC 6.2.1.1
   ATP + CoA + Acetate → AMP + Acetyl-CoA + Diphosphate  (cytosol)
   Genes: ECIAI39_4491

4. Acetaldehyde dehydrogenase (acetylating), EC 1.2.1.10
   CoA + NAD+ + Acetaldehyde ⇌ H+ + Acetyl-CoA + NADH  (cytosol)
   Genes: ECIAI39_0327 or ECIAI39_1575

5. Pyruvate synthase
   Pyruvate + CoA + 2 flavodoxin semi oxidized ⇌ 2 Flavodoxin reduced + CO2 + Acetyl-CoA + H+  (cytosol)
   Genes: (ECIAI39_0642 and ECIAI39_1698) or (ECIAI39_3311 and ECIAI39_1698)

6. Alcohol dehydrogenase (ethanol), EC 1.1.1.1, 1.1.1.71
   Ethanol + NAD+ ⇌ NADH + H+ + Acetaldehyde  (cytosol)
   Genes: ECIAI39_1742 or ECIAI39_1575 or ECIAI39_0322

7. D-lactate dehydrogenase, EC 1.1.1.28
   D-Lactate + NAD+ ⇌ Pyruvate + H+ + NADH  (cytosol)
   Genes: ECIAI39_0863 or ECIAI39_1705

8. Pyruvate formate lyase, EC 2.3.1.54
   Pyruvate + CoA → Acetyl-CoA + Formate  (cytosol)
   Genes: (ECIAI39_2246 and ECIAI39_2245) or (ECIAI39_2246 and ECIAI39_3615) or (ECIAI39_3038 and ECIAI39_3037) or ((ECIAI39_2246 and ECIAI39_2245) and ECIAI39_2787)

9. Formate-hydrogen lyase
   Formate + H+ → CO2 + H2  (cytosol)
   Genes: (ECIAI39_4501 and (ECIAI39_2620 and ECIAI39_2621 and ECIAI39_2622 and ECIAI39_2623 and ECIAI39_2624 and ECIAI39_2625 and ECIAI39_2626 and ECIAI39_2627 and ECIAI39_2628 and ECIAI39_2629)) or (ECIAI39_4501 and (ECIAI39_2907 and ECIAI39_2908 and ECIAI39_2626 and ECIAI39_2910 and ECIAI39_2911 and ECIAI39_2912)) Closed in the default model.

10. Pyruvate flavodoxin oxidoreductase, EC 1.2.7.-, 1.2.7.1
   Pyruvate + flavodoxin-oxidized + H+ + CoA → CO2 + Acetyl-CoA + flavodoxin-reduced  (cytosol)
   Genes: (ECIAI39_0642 and ECIAI39_1698) or (ECIAI39_3311 and ECIAI39_1698)

11. Oxaloacetate decarboxylase, EC 1.1.1.38, 1.1.1.40, 4.1.1.3
   Oxaloacetate + H+ → Pyruvate + CO2  (cytosol)
   Genes: ECIAI39_1200

Genes: ECIAI39_0327, ECIAI39_1575, ECIAI39_3616, ECIAI39_2443, ECIAI39_1201, ECIAI39_4491, ECIAI39_1742, ECIAI39_0322, ECIAI39_4501, ECIAI39_2620, ECIAI39_2621, ECIAI39_2622, ECIAI39_2623, ECIAI39_2624, ECIAI39_2625, ECIAI39_2626, ECIAI39_2627, ECIAI39_2628, ECIAI39_2629, ECIAI39_2907, ECIAI39_2908, ECIAI39_2910, ECIAI39_2911, ECIAI39_2912, ECIAI39_0863, ECIAI39_1705, ECIAI39_1200, ECIAI39_2246, ECIAI39_2245, ECIAI39_3615, ECIAI39_3038, ECIAI39_3037, ECIAI39_2787, ECIAI39_0642, ECIAI39_1698, ECIAI39_3311, ECIAI39_2444, ECIAI39_2595